Pantothenate and CoA biosynthesis - Lactiplantibacillus plantarum subsp. plantarum P-8
KEGG pathway lpr00770
Organism: Lactiplantibacillus plantarum subsp. plantarum P-8 (Prokaryotes > Bacteria > Bacilli > Lactiplantibacillus)
Genes are placed on KEGG's reference pathway by orthology. The organism may not use every step.
Class: Metabolism > Metabolism of cofactors and vitamins

[Coenzyme A biosynthesis, pantothenate => CoA (module M00120, complete in this genome)]
Step 1: Pantothenate => D-4'-Phosphopantothenate. ATP + Pantothenate <=> ADP + D-4'-Phosphopantothenate (R03018, EC 2.7.1.33). Catalysed by type I pantothenate kinase: LBP_cg0695.
Step 2: D-4'-Phosphopantothenate => (R)-4'-Phosphopantothenoyl-L-cysteine. CTP + D-4'-Phosphopantothenate + L-Cysteine <=> CMP + Diphosphate + (R)-4'-Phosphopantothenoyl-L-cysteine (R04231, EC 6.3.2.5). Catalysed by phosphopantothenoylcysteine decarboxylase / phosphopantothenate---cysteine ligase: LBP_cg1230.
Step 3: (R)-4'-Phosphopantothenoyl-L-cysteine => Pantetheine 4'-phosphate. (R)-4'-Phosphopantothenoyl-L-cysteine <=> Pantetheine 4'-phosphate + CO2 (R03269, EC 4.1.1.36). Catalysed by phosphopantothenoylcysteine decarboxylase / phosphopantothenate---cysteine ligase: LBP_cg1230.
Step 4: Pantetheine 4'-phosphate <=> Dephospho-CoA. ATP + Pantetheine 4'-phosphate <=> Diphosphate + Dephospho-CoA (R03035, EC 2.7.7.3). Catalysed by pantetheine-phosphate adenylyltransferase: LBP_cg1739.
Step 5: Dephospho-CoA => CoA. ATP + Dephospho-CoA <=> ADP + CoA (R00130, EC 2.7.1.24). Catalysed by dephospho-CoA kinase: LBP_cg1140.

[Further reactions]
- 2-Dehydropantoate <=> (R)-Pantoate. (R)-Pantoate + NADP+ <=> 2-Dehydropantoate + NADPH + H+ (R02472, EC 1.1.1.169). Catalysed by 2-dehydropantoate 2-reductase: LBP_cg2085, LBP_cg2283.
- L-Valine <=> 3-Methyl-2-oxobutanoic acid. L-Valine + 2-Oxoglutarate <=> 3-Methyl-2-oxobutanoic acid + L-Glutamate (R01214, EC 2.6.1.42). Catalysed by branched-chain amino acid aminotransferase: LBP_cg1961.
- CoA + Apo-[acyl-carrier protein] => Acyl-carrier protein + Adenosine 3',5'-bisphosphate. CoA + Apo-[acyl-carrier protein] <=> Adenosine 3',5'-bisphosphate + Acyl-carrier protein (R01625, EC 2.7.8.7, 2.7.8.-). Catalysed by holo-[acyl-carrier protein] synthase: LBP_cg0412; 4'-phosphopantetheinyl transferase: LBP_cg1291.
- Pyruvate => (S)-2-Acetolactate. (S)-2-Acetolactate + CO2 <=> 2 Pyruvate (R00226, EC 2.2.1.6). Catalysed by acetolactate synthase I/II/III large subunit: LBP_cg0793.
- Pantetheine => Pantetheine 4'-phosphate. ATP + Pantetheine <=> ADP + Pantetheine 4'-phosphate (R02971, EC 2.7.1.33). Catalysed by type I pantothenate kinase: LBP_cg0695.
- N-((R)-Pantothenoyl)-L-cysteine => (R)-4'-Phosphopantothenoyl-L-cysteine. ATP + N-((R)-Pantothenoyl)-L-cysteine <=> ADP + (R)-4'-Phosphopantothenoyl-L-cysteine (R04391, EC 2.7.1.33). Catalysed by type I pantothenate kinase: LBP_cg0695.

[Modules complete in this genome]
- Coenzyme A biosynthesis, pantothenate => CoA (M00120)
